One subsystem of AGORA 1.03 Methylobacterium populi BJ001, a genome-scale metabolic model of Methylobacterium populi BJ001: 31 reactions and 41 genes.

reaction | equation | compartment | EC | gene rule | PMID
alcohol dehydrogenase (ethanol) | ethanol + NAD+ ⇌ acetaldehyde + H+ + NADH | cytosol | 1.1.1.1, 1.1.1.71 | (g.1485.peg.4995 or g.1485.peg.3169 or g.1485.peg.3049 or g.1485.peg.2991) or (g.1485.peg.2991 or g.1485.peg.3049 or g.1485.peg.3169 or g.1485.peg.4995) | -
Aldehyde Dehydrogenase (Acetaldehyde, NAD) | acetaldehyde + H2O + NAD+ → acetate + 2 H+ + NADH | cytosol | 1.2.1.3, 1.2.1.5 | g.1485.peg.476 or g.1485.peg.2980 or g.1485.peg.945 | -
Acetyl Coenzyme A Synthetase | acetate + ATP + CoA → Acetyl-CoA + AMP + Diphosphate | cytosol | 6.2.1.1 | g.1485.peg.3832 or g.1485.peg.1642 or g.1485.peg.1947 or g.1485.peg.4721 | -
pyruvate dehydrogenase (dihydrolipoamide) reversible | S-Acetyldihydrolipoamide + CoA ⇌ Acetyl-CoA + dihydrolipoamide | cytosol | 2.3.1.12, 2.3.1.168 | g.1485.peg.2613 or g.1485.peg.4510 | -
pyruvate dehydrogenase (dihydrolipoamide dehydrogenase) | dihydrolipoamide + NAD+ → H+ + lipoamide + NADH | cytosol | - | (g.1485.peg.3384 or g.1485.peg.3870) or g.1485.peg.60 or g.1485.peg.2914 | -
pyruvate dehydrogenase (lipoamide) | H+ + lipoamide + pyruvate → S-Acetyldihydrolipoamide + CO2 | cytosol | 1.2.4.1 | - | -
Enolase | D-Glycerate 2-phosphate ⇌ H2O + Phosphoenolpyruvate | cytosol | 4.2.1.11 | 441620.7.peg.2958 | -
Pyruvate Kinase | ADP + H+ + Phosphoenolpyruvate → ATP + pyruvate | cytosol | 2.7.1.40 | g.1485.peg.4744 or g.1485.peg.2411 | -
L-Lactate Dehydrogenase | (S)-lactate + NAD+ ⇌ H+ + NADH + pyruvate | cytosol | 1.1.1.27 | - | -
Pyruvate,phosphate dikinase. | ATP + phosphate + pyruvate → AMP + H+ + Phosphoenolpyruvate + Diphosphate | cytosol | 2.7.9.1 | g.1485.peg.2495 | -
fructose-1-phosphate kinase | ATP + D-Fructose 1-phosphate → ADP + D-Fructose 1,6-bisphosphate + H+ | cytosol | 2.7.1.56 | 441620.7.peg.1227 | -
Fructose-Bisphosphate Aldolase | D-Fructose 1,6-bisphosphate ⇌ Dihydroxyacetone phosphate + Glyceraldehyde 3-phosphate | cytosol | 4.1.2.13 | 441620.7.peg.2382 | -
Triose-Phosphate Isomerase | Dihydroxyacetone phosphate ⇌ Glyceraldehyde 3-phosphate | cytosol | 5.3.1.1 | 441620.7.peg.5231 | -
Glyceraldehyde-3-Phosphate Dehydrogenase | Glyceraldehyde 3-phosphate + NAD+ + phosphate ⇌ 3-Phospho-D-glyceroyl phosphate + H+ + NADH | cytosol | 1.2.1.12, 1.2.1.59 | 441620.7.peg.2379 | -
Acylphosphatase | 3-Phospho-D-glyceroyl phosphate + H2O → 3-Phospho-D-glycerate + H+ + phosphate | cytosol | 3.6.1.7 | g.1485.peg.2487 | -
Phosphoglycerate Kinase | 3-Phospho-D-glycerate + ATP ⇌ 3-Phospho-D-glyceroyl phosphate + ADP | cytosol | 2.7.2.3 | 441620.7.peg.2381 | -
Diphosphoglyceromutase | 3-Phospho-D-glyceroyl phosphate ⇌ 2,3-bisphosphonato-D-glycerate(5-) + H+ | cytosol | 5.4.2.4 | g.1485.peg.2059 or g.1485.peg.4044 | -
D-Glyceraldehyde-3-phosphate:NADP+ oxidoreductase(phosphorylating) | Glyceraldehyde 3-phosphate + NADP+ + phosphate ⇌ 3-Phospho-D-glyceroyl phosphate + H+ + NADPH | cytosol | - | 441620.7.peg.2379 | -
Phosphoglycerate Mutase | D-Glycerate 2-phosphate ⇌ 3-Phospho-D-glycerate | cytosol | 5.4.2.1, 5.4.2.11, 5.4.2.12 | 441620.7.peg.2488 | -
Fructose-Bisphosphatase | D-Fructose 1,6-bisphosphate + H2O → D-Fructose 6-phosphate + phosphate | cytosol | 3.1.3.11 | 441620.7.peg.1961 or 441620.7.peg.955 | -
beta-D-Glucose 6-phosphate ketol-isomerase | beta-D-glucose 6-phosphate ⇌ D-Fructose 6-phosphate | cytosol | 5.3.1.9 | g.1485.peg.4369 | -
Phosphofructokinase | ATP + D-Fructose 6-phosphate → ADP + D-Fructose 1,6-bisphosphate + H+ | cytosol | 2.7.1.11 | - | -
Glucose-6-Phosphate Isomerase | D-Glucose 6-phosphate ⇌ D-Fructose 6-phosphate | cytosol | 5.3.1.9 | 441620.7.peg.5050 | -
aldose 1-epimerase (glucose), reversible | beta D-glucose ⇌ D-glucose | cytosol | - | g.1485.peg.2867 | -
Hexokinase (D-Glucose:ATP) | ATP + D-glucose → ADP + D-Glucose 6-phosphate + H+ | cytosol | 2.7.1.1, 2.7.1.2 | 441620.7.peg.4934 | -
alpha-D-Glucose 6-phosphate ketol-isomerase | D-Glucose 6-phosphate ⇌ beta-D-glucose 6-phosphate | cytosol | 5.1.3.15, 5.3.1.9 | g.1485.peg.4369 | -
phosphoglucomutase | beta D-Glucose 1-phosphate ⇌ beta-D-glucose 6-phosphate | cytosol | - | g.1485.peg.4061 or g.1485.peg.4061 | -
Phosphoglucomutase | D-Glucose 1-phosphate ⇌ D-Glucose 6-phosphate | cytosol | 5.4.2.2, 5.4.2.5, 5.4.2.8 | g.1485.peg.2917 or g.1485.peg.4061 | -
ATPD-glucose 6-phosphotransferase | ATP + beta D-glucose → ADP + beta-D-glucose 6-phosphate + H+ | cytosol | - | g.1485.peg.4283 | -
Phosphoenolpyruvate Carboxykinase (GTP) | GTP + Oxaloacetate → CO2 + GDP + Phosphoenolpyruvate | cytosol | - | g.1485.peg.3079 | -
Phosphofructokinase | ATP + D-Tagatose 6-phosphate → ADP + H+ + D-Tagatose 1,6-biphosphate | cytosol | 2.7.1.11, 2.7.1.144, 2.7.1.56 | unknown gene and g.1485.peg.617 | -

Subsystem: Glycolysis/gluconeogenesis